Pathway: Cell cycle - Caulobacter - Brucella melitensis ATCC 23457
KEGG pathway bmi04112
Organism: Brucella melitensis ATCC 23457 (Prokaryotes > Bacteria > Alphaproteobacteria > Brucella)
Derived from the reference map by orthology, which does not show that the pathway is active here.
Class: Cellular Processes > Cell growth and death

Cell cycle progression of Caulobacter crescentus is implemented by an elaborate transcriptional regulatory network. During the life cycle, Caulobacter divides asymmetrically producing two distinct cell types with specialized development programs. The sessile stalked cell immediately initiates a new round of division cycle, whereas the motile swarmer cell remains in the G1 phase for a defined interval before differentiating into the stalked cell and entering into the S phase. The division process is centered around three master regulator proteins, DnaA, GcrA, and CtrA. DnaA and GcrA together drive the synthesis of proteins needed to complete DNA replication. CtrA controls the transcription of a diverse group of genes, which are required for essential morphological, metabolic, and cell cycle events.

Interactions and regulation (reference wiring, genes placed by orthology):
- Key: -> activation, -| inhibition, => induced expression, =| repressed expression, --- binding, -+- dissociation, ..> indirect effect, -/- lost interaction, ... state change.
- BMEA_A0654 [pleC] -> BMEA_B0585 [pleD] (phosphorylation)
- BMEA_A0654 [pleC] -| BMEA_B0587 [divK] (dephosphorylation)
- BMEA_A0654 [pleC] --- BMEA_A0616 [divJ]
- BMEA_B0587 [divK] -| BMEA_A1079 [cckA]
- BMEA_A1079 [cckA] -> BMEA_A1650 [chpT] (phosphorylation)
- BMEA_A1650 [chpT] -> BMEA_A1651 [ctrA] (phosphorylation)
- BMEA_A1650 [chpT] -| BMEA_B0046 [cpdR] (phosphorylation)
- BMEA_A1651 [ctrA] => BMEA_B0587 [divK]; BMEA_A1475 [ftsQ]; ftsZ; ftsA; ftsW; murG; BMEA_A0528 [ccrM]; BMEA_B0585 [pleD]
- BMEA_A0616 [divJ] -> BMEA_B0587 [divK]; BMEA_B0585 [pleD] (phosphorylation)
- dnaA => dnaB
- lon -| BMEA_A0528 [ccrM]
- the complex of BMEA_A1154 [clpP] + clpX -| BMEA_A1651 [ctrA]
- the complex of BMEA_A1154 [clpP] + clpX -| BMEA_B0046 [cpdR]

Genes:
- lon (BMEA_A1152): ATP-dependent protease La [K01338; EC 3.4.21.53]
- BMEA_A1154: ATP-dependent Clp protease proteolytic subunit [K01358; EC 3.4.21.92]
- dnaA (BMEA_A0001): chromosomal replication initiator protein DnaA [K02313]
- dnaB (BMEA_A0484): replicative DNA helicase [K02314; EC 5.6.2.3]
- BMEA_B0585: GGDEF domain protein [K02488; EC 2.7.7.65]
- murG (BMEA_A1479): undecaprenyldiphospho-muramoylpentapeptide beta-N-acetylglucosaminyltransferase [K02563; EC 2.4.1.227]
- ftsZ (BMEA_A1473): cell division protein FtsZ [K03531]
- clpX (BMEA_A1153): ATP-dependent Clp protease, ATP-binding subunit ClpX [K03544]
- ftsW (BMEA_A1480): cell division protein FtsW [K03588; EC 2.4.99.28]
- BMEA_A1475: Cell division protein FTSQ [K03589]
- ftsA (BMEA_A1474): cell division protein FtsA [K03590]
- BMEA_A0654: PAS domain S-box-containing protein [K07716; EC 2.7.13.3]
- BMEA_A0616: integral membrane sensor signal transduction histidine kinase [K11357; EC 2.7.13.3]
- BMEA_B0587: Hypothetical protein, conserved [K11443]
- BMEA_A1199: membrane-associated zinc metalloprotease [K11749; EC 3.4.24.-]
- BMEA_A0528: Modification methylase HinfI [K13581; EC 2.1.1.72]
- BMEA_A1651: Hypothetical protein, conserved [K13584]
- BMEA_A1079: PAS domain S-box-containing protein [K13587; EC 2.7.13.3]
- BMEA_A1650: Hypothetical protein, conserved [K13588]
- BMEA_B0046: Hypothetical protein, conserved [K13589]
